One subsystem of NGO_556 (aimeepotter/Gc_GENRE_2022), a genome-scale metabolic model of an organism or community that the file does not name: 8 reactions and 2 genes.
The model file names no subsystems; reactions are grouped by the subsystem or pathway that their identifiers have in BiGG, VMH, KEGG or MetaCyc, so a group may be only a fragment of its pathway.

1. Fatty acid (dodecanoate) transport via facilitated irreversible diffusion (extracellular to periplasm)
   Dodecanoate-n-C120 [extracellular space] => Dodecanoate-n-C120 [periplasm]
   Genes: NGO10090

2. Guanine transport via diffusion (extracellular to periplasm)
   Guanine [extracellular space] <=> Guanine [periplasm]
   Genes: NGO1812

3. Hexadecanoate transport via facilitated irreversible diffusion (extracellular to periplasm)
   Hexadecanoate-n-C160 [extracellular space] => Hexadecanoate-n-C160 [periplasm]
   Genes: NGO10090

4. Hexadecenoate transport via facilitated irreversible diffusion (extracellular to periplasm)
   Hexadecenoate-n-C161 [extracellular space] => Hexadecenoate-n-C161 [periplasm]
   Genes: NGO10090

5. Octadecanoate transport via facilitated irreversible diffusion (extracellular to periplasm)
   octadecanoate-n-C180 [extracellular space] => octadecanoate-n-C180 [periplasm]
   Genes: NGO10090

6. Octadecenoate (n-C18:1) transport via facilitated irreversible diffusion (extracellular to periplasm)
   octadecenoate-n-C181 [extracellular space] => octadecenoate-n-C181 [periplasm]
   Genes: NGO10090

7. Tetradecanoate transport via facilitated irreversible diffusion (extracellular to periplasm)
   tetradecanoate-n-C140 [extracellular space] => tetradecanoate-n-C140 [periplasm]
   Genes: NGO10090

8. Tetradecenoate transport via facilitated irreversible diffusion (extracellular to periplasm)
   tetradecenoate-n-C141 [extracellular space] => tetradecenoate-n-C141 [periplasm]
   Genes: NGO10090

Subsystem: Transport, Outer Membrane